AGORA2 Staphylococcus aureus subsp aureus CIG1057: Fructose and mannose metabolism
Organism: Staphylococcus aureus subsp aureus CIG1057
6 reactions and 6 genes.

1. D-Fructose 1-Phosphate D-Glyceraldehyde-3-Phosphate-Lyase, EC 4.1.2.13
   D-Fructose 1-phosphate <-> Dihydroxyacetone phosphate + D-Glyceraldehyde  (cytosol)
   Genes: SACIG1057_RS18185
   Rhea 30854; KEGG R02568; MetaNetX MNXR99460

2. Hexokinase (D-Mannose:ATP), EC 2.7.1.1, 2.7.1.7
   ATP + D-Mannose -> ADP + H+ + D-Mannose 6-phosphate  (cytosol)
   Rhea 11031; KEGG R01326; MetaNetX MNXR95795

3. Mannose-6-Phosphate Isomerase, EC 5.3.1.8
   D-Mannose 6-phosphate <-> D-Fructose 6-phosphate  (cytosol)
   Genes: SACIG1057_RS06790 or SACIG1057_RS18270
   KEGG R01819; MetaNetX MNXR101382

4. mannitol-1-phosphate 5-dehydrogenase, EC 1.1.1.17
   D-Mannitol 1-phosphate + NAD+ <-> D-Fructose 6-phosphate + H+ + NADH  (cytosol)
   Genes: SACIG1057_RS18325
   MetaNetX MNXR83262

5. Phosphomannomutase, EC 5.4.2.8
   D-Mannose 1-phosphate <-> D-Mannose 6-phosphate  (cytosol)
   Genes: SACIG1057_RS06055
   Rhea 11143; KEGG R01818; MetaNetX MNXR101729

6. Hexokinase (D-Fructose:ATP), EC 2.7.1.1, 2.7.1.4
   ATP + D-Fructose -> ADP + D-Fructose 6-phosphate + H+  (cytosol)
   Genes: SACIG1057_RS17735
   KEGG R00867; MetaNetX MNXR100614

Genes: SACIG1057_RS18185, SACIG1057_RS17735, SACIG1057_RS18325, SACIG1057_RS06790, SACIG1057_RS18270, SACIG1057_RS06055